Reactions with no subsystem in Streptomyces scabies (strain 87.22) (part 3 of 7)
Subsystem of Path2Models BMID000000140210, a genome-scale metabolic model of Streptomyces scabies (strain 87.22). It holds 846 reactions and 815 genes.

- 2-amino-3-hydroxybutanoic acid <=> glycine + acetaldehyde in the intracellular. MNXR63891_i (EC 4.1.2.5), encoded by MetaCyc_GJ76_373_MONOMER or MetaCyc_GJ76_648_MONOMER or MetaCyc_GJ76_2644_MONOMER or MetaCyc_GJ76_2777_MONOMER or MetaCyc_GJ76_3451_MONOMER or MetaCyc_GJ76_3844_MONOMER.
- 2 H2O + acetaldehyde <=> hydrogen peroxide + ethanol in the intracellular. MNXR1047_i (EC 1.11.1.6), encoded by MetaCyc_GJ76_905_MONOMER.
- ethanol + phosphate <=> ethyl phosphate(2-) + H2O in the intracellular. MNXR23435_i (EC 3.1.3.1), encoded by MetaCyc_GJ76_6472_MONOMER or MetaCyc_GJ76_6674_MONOMER.
- nitroethane + dioxygen <=> nitrite + acetaldehyde + MNXM9214_i in the intracellular. MNXR19333_i (EC 1.13.12.16), encoded by MetaCyc_GJ76_154_MONOMER.
- nitrite + ferricytochrome <=> nitrate + ferrocytochrome in the intracellular. MNXR62049_i (EC 1.9.6.1), encoded by MetaCyc_GJ76_1018_MONOMER or MetaCyc_GJ76_1019_MONOMER or MetaCyc_GJ76_1020_MONOMER or MetaCyc_GJ76_1021_MONOMER.
- H2O + 2 ferricytochrome c + hydroxylamine <=> 5 H(+) + nitrite + 2 a reduced c-type cytochrome in the intracellular. MNXR61976_i (EC 1.7.2.-), no gene assigned.
- 2 H2O + 4 ferricytochrome c <=> 4 a reduced c-type cytochrome + dioxygen in the intracellular. MNXR61914_i (EC 1.9.3.1), encoded by MetaCyc_GJ76_4507_MONOMER or MetaCyc_GJ76_4508_MONOMER or MetaCyc_GJ76_6587_MONOMER or MetaCyc_GJ76_6588_MONOMER or MetaCyc_GJ76_6592_MONOMER or MetaCyc_GJ76_7065_MONOMER.
- 3 H(+) + a reduced c-type cytochrome + nitric oxide <=> ferricytochrome c + hydroxylamine in the intracellular. MNXR63083_i (EC 1.7.2.-), no gene assigned.
- H2O + 2 ferricytochrome c + dinitrogen <=> 2 H(+) + 2 a reduced c-type cytochrome + dinitrogen oxide in the intracellular. MNXR62554_i (EC 1.7.2.4), no gene assigned.
- H2O + 2 ferricytochrome c + dinitrogen oxide <=> 2 H(+) + 2 a reduced c-type cytochrome + 2 nitric oxide in the intracellular. MNXR62050_i (EC 1.7.2.5), no gene assigned.
- a reduced c-type cytochrome + an oxidized cytochrome c554 <=> a reduced cytochrome c554 + ferricytochrome c in the intracellular. MNXR63084_i, no gene assigned.
- 7 H(+) + nitrite + 6 a reduced c-type cytochrome <=> NH4(+) + 2 H2O + 6 ferricytochrome c in the intracellular. MNXR61471_i (EC 1.7.2.2), encoded by MetaCyc_GJ76_182_MONOMER or MetaCyc_GJ76_183_MONOMER or MetaCyc_GJ76_1875_MONOMER or MetaCyc_GJ76_6102_MONOMER or MetaCyc_GJ76_6103_MONOMER.
- H2O + nitric oxide + ferricytochrome c <=> 2 H(+) + nitrite + a reduced c-type cytochrome in the intracellular. MNXR62051_i (EC 1.7.2.1), encoded by MetaCyc_GJ76_182_MONOMER or MetaCyc_GJ76_183_MONOMER or MetaCyc_GJ76_1875_MONOMER or MetaCyc_GJ76_6102_MONOMER or MetaCyc_GJ76_6103_MONOMER.
- 7 H(+) + nitrite + 6 a reduced cytochrome c552 <=> 6 an oxidized cytochrome c552 + NH4(+) + 2 H2O in the intracellular. MNXR24220_i (EC 1.7.2.2), encoded by MetaCyc_GJ76_182_MONOMER or MetaCyc_GJ76_183_MONOMER or MetaCyc_GJ76_1875_MONOMER or MetaCyc_GJ76_6102_MONOMER or MetaCyc_GJ76_6103_MONOMER.
- H(+) + diphosphate(3-) + N-acetylmuramoyl-L-alanyl-D-isoglutaminyl-N-(β-D-asparaginyl)-L-lysyl-D-alanyl-D-alanine-diphosphoundecaprenyl-N-acetylglucosamine + AMP <=> N-acetylmuramoyl-L-alanyl-D-isoglutaminyl-N-(β-D-asparatyl)-L-lysyl-D-alanyl-D-alanine-diphosphoundecaprenyl-N-acetylglucosamine + NH4(+) + ATP in the intracellular. MNXR21397_i (EC 6.3.1.-), encoded by MetaCyc_GJ76_633_MONOMER or MetaCyc_GJ76_2234_MONOMER.
- 2 H(+) + H2O + dioxygen + 4-Imidazolone-5-propanoate <=> NH4(+) + formate + 4-oxoglutaramate in the intracellular. MNXR63351_i, no gene assigned.
- H2O + GTP <=> H(+) + formate + 7,8-dihydroneopterin 3'-triphosphate(4-) in the intracellular. GTP 7,8-8,9-dihydrolase (EC 3.5.4.16), encoded by MetaCyc_GJ76_3859_MONOMER or MetaCyc_GJ76_4783_MONOMER.
- H2O + GTP <=> H(+) + diphosphate(3-) + 7,8-dihydro-D-neopterin 2',3'-cyclic phosphate(1-) + formate in the intracellular. MNXR20824_i (EC 3.5.4.n2), encoded by MetaCyc_GJ76_4783_MONOMER.
- H2O + formyl-L-methionyl peptide <=> H(+) + formate + methionyl peptide in the intracellular. Formyl-L-methionyl peptide amidohydrolase (EC 3.5.1.88), encoded by MetaCyc_GJ76_1050_MONOMER or MetaCyc_GJ76_2928_MONOMER or MetaCyc_GJ76_7699_MONOMER.
- 3 H(+) + 5'-deoxyadenosine + formate + L-methionine zwitterion + 4-amino-2-methyl-5-phosphonatomethylpyrimidine(2-) + carbon monoxide <=> S-adenosyl-L-methionine + 5-amino-1-(5-phosphonato-D-ribosyl)imidazol-3-ium in the intracellular. MNXR57577_i (EC 4.1.99.17), encoded by MetaCyc_GJ76_6630_MONOMER.
- precorrin-6B + S-adenosyl-L-methionine <=> precorrin-7: C44H52N4O14 + S-adenosyl-L-homocysteine + CO(2) + 3 H(+) in the intracellular. RXN-13824, encoded by MetaCyc_GJ76_939_MONOMER.
- precorrin-7: C44H52N4O14 + S-adenosyl-L-methionine <=> precorrin-8X(7-) + S-adenosyl-L-homocysteine + 2 H(+) in the intracellular. RXN-13826, no gene assigned.
- H(+) + S-adenosyl-L-homocysteine + N1-methylguanine9 in tRNA <=> guanine9 in tRNA + S-adenosyl-L-methionine in the intracellular. MNXR57541_i (EC 2.1.1.221), encoded by MetaCyc_GJ76_2508_MONOMER.
- H(+) + S-adenosyl-L-homocysteine + N1-methylguanine37 in tRNA <=> guanine37 in tRNA + S-adenosyl-L-methionine in the intracellular. MNXR57540_i (EC 2.1.1.228), encoded by MetaCyc_GJ76_2508_MONOMER.
- H(+) + S-adenosyl-L-homocysteine + acetate + precorrin-6A <=> precorrin-5(8-) + S-adenosyl-L-methionine + H2O in the intracellular. MNXR32316_i (EC 2.1.1.152), encoded by MetaCyc_GJ76_932_MONOMER.
- 2 H(+) + precorrin-4(8-) + S-adenosyl-L-homocysteine <=> S-adenosyl-L-methionine + precorrin-3B in the intracellular. MNXR36765_i (EC 2.1.1.131), encoded by MetaCyc_GJ76_932_MONOMER.
- H2O + NAD(+) + precorrin-3B <=> H(+) + NADH(2-) + precorrin-3A(7-) + dioxygen in the intracellular. MNXR37261_i (EC 1.14.13.83), no gene assigned.
- H2O + fatty aldehyde + NAD(+) <=> 2 H(+) + NADH(2-) + a straight chain 2,3,4-saturated fatty acid in the intracellular. MNXR64148_i (EC 1.2.1.-), no gene assigned.
- diphosphate(3-) + AMP + a straight chain 2,3,4-saturated fatty acyl CoA <=> CoA + ATP + a straight chain 2,3,4-saturated fatty acid in the intracellular. MNXR64149_i (EC 6.2.1.-), encoded by MetaCyc_GJ76_192_MONOMER or MetaCyc_GJ76_754_MONOMER or MetaCyc_GJ76_1604_MONOMER or MetaCyc_GJ76_1766_MONOMER or MetaCyc_GJ76_2318_MONOMER or MetaCyc_GJ76_3709_MONOMER or MetaCyc_GJ76_4577_MONOMER or MetaCyc_GJ76_5005_MONOMER or MetaCyc_GJ76_6024_MONOMER or MetaCyc_GJ76_6608_MONOMER or MetaCyc_GJ76_8306_MONOMER or MetaCyc_GJ76_8309_MONOMER or MetaCyc_GJ76_8311_MONOMER or MetaCyc_GJ76_8597_MONOMER.
- H(+) + NADH(2-) + 3-dehydro-2-deoxy-D-gluconate <=> 2-deoxy-D-gluconate + NAD(+) in the intracellular. R04049 (EC 1.1.1.125), encoded by MetaCyc_GJ76_619_MONOMER or MetaCyc_GJ76_8721_MONOMER.
- 3 H(+) + 2 NADH(2-) + L-histidine zwitterion <=> L-histidinol(1+) + H2O + 2 NAD(+) in the intracellular. L-Histidinol:NAD+ oxidoreductase (EC 1.1.1.23), encoded by MetaCyc_GJ76_6690_MONOMER or MetaCyc_GJ76_8714_MONOMER.
- H(+) + NADH(2-) + 2-methylacetoacetyl-CoA(4-) <=> 2-methyl-3-hydroxybutyryl-CoA + NAD(+) in the intracellular. MNXR61443_i (EC 1.1.1.178), no gene assigned.
- H2O + 2-methylbut-2-enoyl-CoA <=> 2-methyl-3-hydroxybutyryl-CoA in the intracellular. MNXR64201_i (EC 4.2.1.17), encoded by MetaCyc_GJ76_721_MONOMER or MetaCyc_GJ76_1247_MONOMER or MetaCyc_GJ76_2674_MONOMER or MetaCyc_GJ76_3344_MONOMER or MetaCyc_GJ76_5006_MONOMER or MetaCyc_GJ76_6728_MONOMER or MetaCyc_GJ76_6951_MONOMER or MetaCyc_GJ76_8312_MONOMER or MetaCyc_GJ76_8756_MONOMER.
- CoA + (S)-3-methyl-2-oxovalerate + NAD(+) <=> NADH(2-) + CO(2) + 2-methylbutanoyl-CoA in the intracellular. (S)-3-methyl-2-oxopentanoate:NAD+ 2-oxidoreductase (CoA-methylbutanoylating) (EC 1.2.1.-, 1.2.1.25), encoded by MetaCyc_GJ76_4389_MONOMER.
- 2-methylbutanoyl-CoA + an [apo BCAA dehydrogenase E2 protein] N6-dihydrolipoyl-L-lysine <=> [lipoamide acyltransferase] N6-S-[2-methylbutanoyl]dihydrolipoyl-L-lysine + CoA in the intracellular. MNXR37192_i (EC 2.3.1.168), no gene assigned.
- (S)-3-methyl-2-oxovalerate + an [apo BCAA dehydrogenase E2 protein] N6-lipoyl-L-lysine <=> [lipoamide acyltransferase] N6-S-[2-methylbutanoyl]dihydrolipoyl-L-lysine + CO(2) in the intracellular. MNXR20554_i (EC 1.2.4.4), no gene assigned.
- CO(2) + phosphoenolpyruvate + IDP <=> ITP(3-) + oxaloacetate in the intracellular. MNXR62608_i (EC 4.1.1.32), encoded by MetaCyc_GJ76_3304_MONOMER or MetaCyc_GJ76_5283_MONOMER.
- oxaloacetate + phosphate <=> bicarbonate + phosphoenolpyruvate in the intracellular. MNXR6776_i (EC 4.1.1.31), encoded by MetaCyc_GJ76_5283_MONOMER.
- H(+) + ADP + phosphate + (S)-methylmalonyl-CoA <=> ATP + bicarbonate + propanoyl-CoA in the intracellular. MNXR62080_i (EC 6.4.1.3), encoded by MetaCyc_GJ76_3347_MONOMER or MetaCyc_GJ76_5673_MONOMER or MetaCyc_GJ76_5674_MONOMER or MetaCyc_GJ76_7735_MONOMER.
- H(+) + ADP + phosphate + malonyl-CoA <=> acetyl-CoA(4-) + ATP + bicarbonate in the intracellular. MNXR61852_i (EC 6.4.1.2), encoded by MetaCyc_GJ76_3347_MONOMER or MetaCyc_GJ76_5673_MONOMER or MetaCyc_GJ76_5674_MONOMER or MetaCyc_GJ76_7735_MONOMER.
- 2 H(+) + carbamoyl phosphate(2-) + 2 ADP + phosphate <=> NH4(+) + 2 ATP + bicarbonate in the intracellular. R07641 (EC 6.3.4.16, 6.3.5.5), encoded by MetaCyc_GJ76_7372_MONOMER.
- H(+) + NADH(2-) + bicarbonate + propanoyl-CoA <=> CoA + H2O + NAD(+) + (S)-methylmalonate semialdehyde in the intracellular. MNXR62331_i (EC 1.2.1.27), encoded by MetaCyc_GJ76_5761_MONOMER.
- (R)-methylmalonate-semialdehyde <=> (S)-methylmalonate semialdehyde in the intracellular. RXN-14056, no gene assigned.
- 2 H2O + L-1-piperideine-6-carboxylate + NAD(+) <=> H(+) + NADH(2-) + L-2-aminoadipate in the intracellular. MNXR23091_i (EC 1.2.1.-), encoded by MetaCyc_GJ76_805_MONOMER.
- CoA + 3-methyl-2-oxobutanoate + NAD(+) <=> NADH(2-) + CO(2) + isobutyryl-CoA in the intracellular. 3-methyl-2-oxobutanoate:NAD+ oxidoreductase (CoA-mehtylpropanoylating) (EC 1.2.1.25), no gene assigned.
- 2 H(+) + urea-1-carboxylate + ADP + phosphate <=> urea + CO(2) + H2O + ATP in the intracellular. MNXR11510_i (EC 6.3.4.6), encoded by MetaCyc_GJ76_7211_MONOMER.
- 2 H(+) + 2-Methyl-4-amino-5-hydroxymethylpyrimidine diphosphate + (R,Z)- 2-(2-carboxy-4-methylthiazol-5(2H)-ylidene)ethyl phosphate <=> diphosphate(3-) + CO(2) + thiamine(1+) monophosphate(2-) in the intracellular. MNXR62641_i (EC 2.5.1.3), no gene assigned.
- 2 H(+) + 2-Methyl-4-amino-5-hydroxymethylpyrimidine diphosphate + 2-(2-carboxy-4-methylthiazol-5-yl)ethyl phosphate <=> diphosphate(3-) + CO(2) + thiamine(1+) monophosphate(2-) in the intracellular. MNXR62640_i (EC 2.5.1.3), no gene assigned.
- CO(2) + H2O + jadomycin A <=> L-isoleucine zwitterion + 3-(2-formyl-6-hydroxy-4-methylphenyl)-8-hydroxy-1,4-dioxonaphthalene-2-carboxylate in the intracellular. MNXR21840_i, no gene assigned.
- H(+) + 3-(2-formyl-6-hydroxy-4-methylphenyl)-8-hydroxy-1,4-dioxonaphthalene-2-carboxylate <=> dioxygen + dehydrorabelomycin in the intracellular. MNXR21839_i, no gene assigned.
- hydrogen peroxide + dehydrorabelomycin <=> 8-methyltetraphene-1,5,6,11,12-pentol + dioxygen in the intracellular. MNXR21838_i, no gene assigned.
- H(+) + dioxygen + NADPH + prejadomycin <=> 8-methyltetraphene-1,5,6,11,12-pentol + 2 H2O + NADP(+) in the intracellular. MNXR62514_i, encoded by MetaCyc_GJ76_8423_MONOMER.
- H(+) + NADPH <=> NADP(+) + H2 in the intracellular. hydrogen:NADP+ oxidoreductase (EC 1.12.1.2, 1.12.1.3), encoded by MetaCyc_GJ76_8105_MONOMER.
- 2 H(+) + a reduced hydrogenase 3 <=> an oxidized hydrogenase 3 + H2 in the intracellular. MNXR62576_i, encoded by MetaCyc_GJ76_8105_MONOMER.
- H(+) + a reduced hydrogenase 3 + CO(2) <=> an oxidized hydrogenase 3 + formate in the intracellular. MNXR22038_i, encoded by MetaCyc_GJ76_672_MONOMER.
- H(+) + formate + an oxidized electron acceptor <=> CO(2) + AH2 in the intracellular. formate:acceptor oxidoreductase (EC 1.1.99.33), encoded by MetaCyc_GJ76_672_MONOMER.
- 2 H(+) + 3 AH2 + heme b + 3 dioxygen <=> Fe(2+) + 3 H2O + biliverdin(2-) + carbon monoxide + 3 an oxidized electron acceptor in the intracellular. MNXR61977_i (EC 1.14.99.3), encoded by MetaCyc_GJ76_6486_MONOMER.
- H(+) + 2-acetyllactate + an oxidized electron acceptor <=> CO(2) + butane-2,3-dione + AH2 in the intracellular. MNXR63289_i, no gene assigned.
- 2 H(+) + 2-iminoacetate + 5'-deoxyadenosine + L-methionine zwitterion + 4-methylphenol + an oxidized electron acceptor <=> S-adenosyl-L-methionine + AH2 + L-tyrosine zwitterion in the intracellular. MNXR57578_i (EC 4.1.99.19), no gene assigned.
- AH2 + (2E)-3-[(3aS,4S,5R,7aS)-5-hydroxy-7a-methyl-1-oxo-octahydro-1H-inden-4-yl]prop-2-enoyl-CoA <=> 5-hydroxy-3-[(3aS,4S,5R,7aS)-7a-methyl-1,5-dioxo-octahydro-1H-inden-4-yl]propanoyl-CoA + an oxidized electron acceptor in the intracellular. MNXR62680_i (EC 1.3.99.-), encoded by MetaCyc_GJ76_5034_MONOMER.
- H(+) + NADPH + 3-[(3aS,4S,7aS)-7a-methyl-1,5-dioxo-octahydro-1H-inden-4-yl]propanoyl-CoA <=> 5-hydroxy-3-[(3aS,4S,5R,7aS)-7a-methyl-1,5-dioxo-octahydro-1H-inden-4-yl]propanoyl-CoA + NADP(+) in the intracellular. MNXR22342_i (EC 1.1.1.145), no gene assigned.
- H(+) + 2 Farnesyl diphosphate + NADPH <=> 2 diphosphate(3-) + squalene + NADP(+) in the intracellular. squalene synthase (EC 2.5.1.21), encoded by MetaCyc_GJ76_1233_MONOMER or MetaCyc_GJ76_1234_MONOMER.
- H(+) + an NDP-2,6-dideoxy-L-erythro-4-hexulose + NADPH <=> a nucleotide diphosphate-L-digitoxose + NADP(+) in the intracellular. MNXR21846_i (EC 1.1.1.-), no gene assigned.
- H(+) + ribonucleoside diphosphate + jadomycin B <=> a nucleotide diphosphate-L-digitoxose + jadomycin A in the intracellular. MNXR37483_i, no gene assigned.
- H(+) + oxalatosuccinate(3-) + NADPH <=> D-threo-isocitrate(3-) + NADP(+) in the intracellular. MNXR5632_i (EC 1.1.1.-, 1.1.1.42), encoded by MetaCyc_GJ76_1160_MONOMER.
- D-threo-isocitrate(3-) + NADP(+) <=> CO(2) + 2-oxoglutarate + NADPH in the intracellular. MNXR3069_i (EC 1.1.1.42), encoded by MetaCyc_GJ76_1160_MONOMER.
- 2 H(+) + a [2-oxoglutarate dehydrogenase E2 protein] N6-lipoyl-L-lysine + 2-oxoglutarate <=> a [2-oxoglutarate dehydrogenase E2 protein] N6-S-succinyldihydrolipoyl-L-lysine + CO(2) in the intracellular. MNXR19607_i (EC 1.2.4.2), encoded by MetaCyc_GJ76_1675_MONOMER or MetaCyc_GJ76_2877_MONOMER or MetaCyc_GJ76_3936_MONOMER or MetaCyc_GJ76_5338_MONOMER or MetaCyc_GJ76_6561_MONOMER.
- H(+) + a [2-oxoglutarate dehydrogenase E2 protein] N6-dihydrolipoyl-L-lysine + succinyl-CoA <=> CoA + a [2-oxoglutarate dehydrogenase E2 protein] N6-S-succinyldihydrolipoyl-L-lysine in the intracellular. MNXR63852_i (EC 2.3.1.61), encoded by MetaCyc_GJ76_2877_MONOMER or MetaCyc_GJ76_6563_MONOMER.
- H(+) + 3-methyl-2-oxobutanoate + an [apo BCAA dehydrogenase E2 protein] N6-lipoyl-L-lysine <=> an [apo BCAA dehydrogenase E2 protein] N6-S-[2-methylpropanoyl]dihydrolipoyl-L-lysine + CO(2) in the intracellular. MNXR61463_i (EC 1.2.4.4), no gene assigned.
- isobutyryl-CoA + an [apo BCAA dehydrogenase E2 protein] N6-dihydrolipoyl-L-lysine <=> an [apo BCAA dehydrogenase E2 protein] N6-S-[2-methylpropanoyl]dihydrolipoyl-L-lysine + CoA in the intracellular. MNXR19382_i (EC 2.3.1.168), no gene assigned.
- H(+) + 3-methyl-2-oxobutanoate <=> CO(2) + isobutyraldehyde in the intracellular. MNXR22886_i (EC 4.1.1.72), no gene assigned.
- H(+) + NADH(2-) + isobutyraldehyde <=> isobutanol + NAD(+) in the intracellular. MNXR22890_i (EC 1.1.1.1), encoded by MetaCyc_GJ76_199_MONOMER or MetaCyc_GJ76_1012_MONOMER or MetaCyc_GJ76_1171_MONOMER or MetaCyc_GJ76_1340_MONOMER or MetaCyc_GJ76_2260_MONOMER or MetaCyc_GJ76_2884_MONOMER or MetaCyc_GJ76_4629_MONOMER or MetaCyc_GJ76_5752_MONOMER or MetaCyc_GJ76_6420_MONOMER or MetaCyc_GJ76_8295_MONOMER.
- H(+) + NADH(2-) + a trans oct-2-enoyl-[acp] <=> an octanoyl-[acp] + NAD(+) in the intracellular. MNXR23950_i (EC 1.3.1.9), encoded by MetaCyc_GJ76_6986_MONOMER.
- H(+) + NADPH + a trans oct-2-enoyl-[acp] <=> NADP(+) + an octanoyl-[acp] in the intracellular. MNXR23869_i (EC 1.3.1.39), no gene assigned.
- an octanoyl-[acp] + lipoylprotein <=> a [lipoyl-carrier protein] N6-octanoyl-L-lysine + holo-[acyl-carrier protein] in the intracellular. MNXR63989_i (EC 2.3.1.181), no gene assigned.
- ATP + octanoate + lipoylprotein <=> diphosphate(3-) + AMP + a [lipoyl-carrier protein] N6-octanoyl-L-lysine in the intracellular. MNXR63877_i, encoded by MetaCyc_GJ76_6551_MONOMER.
- 2 5'-deoxyadenosine + 2 L-methionine zwitterion + a [lipoyl-carrier protein] N6-lipoyl-L-lysine <=> 2 S-adenosyl-L-methionine + a [lipoyl-carrier protein] N6-octanoyl-L-lysine + 2 hydrogen sulfide in the intracellular. MNXR63990_i (EC 2.8.1.8), encoded by MetaCyc_GJ76_6550_MONOMER.
- H(+) + precorrin-3A(7-) + S-adenosyl-L-homocysteine <=> S-adenosyl-L-methionine + precorrin-2(7-) in the intracellular. MNXR4115_i (EC 2.1.1.130), encoded by MetaCyc_GJ76_932_MONOMER.
- H(+) + biotin + 2 5'-deoxyadenosine + 2 L-methionine zwitterion + an unsulfurated sulfur acceptor <=> dethiobiotin(1-) + 2 S-adenosyl-L-methionine + S-sulfanyl-[acceptor] in the intracellular. MNXR49040_i (EC 2.8.1.6), encoded by MetaCyc_GJ76_7661_MONOMER.
- an L-cysteine desulfurase + S-sulfanyl-[acceptor] <=> an [L-cysteine desulfurase]-S-sulfanyl-L-cysteine + a sulfur acceptor in the intracellular. MNXR49618_i, encoded by MetaCyc_GJ76_8426_MONOMER.
- L-cysteine zwitterion + an L-cysteine desulfurase <=> L-alanine zwitterion + an [L-cysteine desulfurase]-S-sulfanyl-L-cysteine in the intracellular. MNXR24160_i (EC 2.8.1.7), encoded by MetaCyc_GJ76_8426_MONOMER.
- AMP + an L-cysteine desulfurase + a thiocarboxy-adenylated-[ThiS-Protein] <=> an [L-cysteine desulfurase]-S-sulfanyl-L-cysteine + a carboxy-adenylated-[ThiS sulfur-carrier protein] in the intracellular. MNXR22265_i, no gene assigned.
- diphosphate(3-) + a carboxy-adenylated-[ThiS sulfur-carrier protein] <=> a ThiS sulfur-carrier protein + ATP in the intracellular. MNXR24017_i (EC 2.7.7.73), no gene assigned.
- 2-iminoacetate + 1-deoxy-D-xylulose 5-phosphate(2-) + a thiocarboxy-adenylated-[ThiS-Protein] <=> a ThiS sulfur-carrier protein + 2 H2O + (R,Z)- 2-(2-carboxy-4-methylthiazol-5(2H)-ylidene)ethyl phosphate in the intracellular. MNXR24802_i (EC 2.8.1.10), no gene assigned.
- a ThiI sulfur-carrier protein + AMP + a thiocarboxy-adenylated-[ThiS-Protein] <=> a [ThiI sulfur-carrier protein]-S-sulfanylcysteine + a carboxy-adenylated-[ThiS sulfur-carrier protein] in the intracellular. MNXR24016_i, no gene assigned.
- L-cysteine zwitterion + a [ThiI sulfur-carrier protein]-L-cysteine <=> a [ThiI sulfur-carrier protein]-S-sulfanylcysteine + L-alanine zwitterion in the intracellular. MNXR49832_i (EC 2.8.1.7), encoded by MetaCyc_GJ76_8426_MONOMER.
- H(+) + L-cysteine zwitterion + a sulfur acceptor <=> L-alanine zwitterion + S-sulfanyl-[acceptor] in the intracellular. MNXR62633_i (EC 2.8.1.7), encoded by MetaCyc_GJ76_8426_MONOMER.
- H(+) + a pimelyl-[acp] + L-alanine zwitterion <=> 8-amino-7-oxononanoic acid zwitterion + CO(2) + holo-[acyl-carrier protein] in the intracellular. MNXR37414_i (EC 2.3.1.47), encoded by MetaCyc_GJ76_7662_MONOMER.
- a palmitoyl-[acp] + a malonyl-[acp] <=> a 3-oxo-stearoyl-[acp] + CO(2) + holo-[acyl-carrier protein] in the intracellular. RXN3O-1803, no gene assigned.
- H2O + a palmitoyl-[acp] <=> H(+) + palmitate + holo-[acyl-carrier protein] in the intracellular. MNXR37887_i (EC 3.1.2.14), no gene assigned.
- CO(2) + a 3-oxo-palmitoyl-[acp] + holo-[acyl-carrier protein] <=> a myristoyl-[acp] + a malonyl-[acp] in the intracellular. MNXR37885_i (EC 2.3.1.41), no gene assigned.
- H(+) + NADH(2-) + a trans tetradec-2-enoyl-[acp] <=> a myristoyl-[acp] + NAD(+) in the intracellular. MNXR23953_i (EC 1.3.1.9), no gene assigned.
- H(+) + NADPH + a trans tetradec-2-enoyl-[acp] <=> NADP(+) + a myristoyl-[acp] in the intracellular. MNXR23880_i (EC 1.3.1.39), encoded by MetaCyc_GJ76_6986_MONOMER.
- 2 H(+) + NADPH + 4-oxo-4-(pyridin-3-yl)butanoate <=> 4-oxo-4-(pyridin-3-yl)butanal + H2O + NADP(+) in the intracellular. 3-succinoylsemialdehyde-pyridine dehydrogenase (EC 1.2.1.83), no gene assigned.
- H2O + dioxygen + pseudooxynicotine <=> 4-oxo-4-(pyridin-3-yl)butanal + hydrogen peroxide + methylammonium in the intracellular. pesudooxynicotine oxidase (EC 1.4.3.24), no gene assigned.
- H(+) + NADPH + a trans hex-2-enoyl-[acp] <=> NADP(+) + a hexanoyl-[acp] in the intracellular. MNXR23866_i (EC 1.3.1.39), encoded by MetaCyc_GJ76_6986_MONOMER.
- H(+) + NADH(2-) + a trans hex-2-enoyl-[acp] <=> a hexanoyl-[acp] + NAD(+) in the intracellular. MNXR23949_i (EC 1.3.1.9), no gene assigned.
- CO(2) + a 3-oxo-octanoyl-[acp] + holo-[acyl-carrier protein] <=> a malonyl-[acp] + a hexanoyl-[acp] in the intracellular. MNXR37881_i (EC 2.3.1.41), no gene assigned.
- CO(2) + a 3-oxo-myristoyl-[acp] + holo-[acyl-carrier protein] <=> a dodecanoyl-[acp] + a malonyl-[acp] in the intracellular. MNXR37884_i (EC 2.3.1.41), no gene assigned.
- CO(2) + a 3-oxo-dodecanoyl-[acp] + holo-[acyl-carrier protein] <=> a decanoyl-[acp] + a malonyl-[acp] in the intracellular. MNXR37883_i (EC 2.3.1.41), no gene assigned.
- H(+) + NADH(2-) + a trans-Δ2-decenoyl-[acp] <=> a decanoyl-[acp] + NAD(+) in the intracellular. MNXR23951_i (EC 1.3.1.9), no gene assigned.
- H(+) + NADPH + a trans-Δ2-decenoyl-[acp] <=> NADP(+) + a decanoyl-[acp] in the intracellular. MNXR23872_i (EC 1.3.1.39), no gene assigned.
- H(+) + NADPH + a trans dodec-2-enoyl-[acp] <=> NADP(+) + a dodecanoyl-[acp] in the intracellular. MNXR23876_i (EC 1.3.1.39), encoded by MetaCyc_GJ76_6986_MONOMER.
- H(+) + NADH(2-) + a trans dodec-2-enoyl-[acp] <=> a dodecanoyl-[acp] + NAD(+) in the intracellular. MNXR23952_i (EC 1.3.1.9), no gene assigned.
- H(+) + NADH(2-) + a trans-2-enoyl-[acyl-carrier protein] <=> NAD(+) + acyl-[acyl-carrier protein] in the intracellular. acyl-[acyl-carrier-protein]:NAD+ oxidoreductase (EC 1.3.1.9), encoded by MetaCyc_GJ76_6986_MONOMER.
- acyl-[acyl-carrier protein] + a reduced flavodoxin + dioxygen <=> a 7-hydroxy-long-chain acyl-[acp]: + an oxidized flavodoxin + H2O in the intracellular. RXN-13835, no gene assigned.
- 7-oxoheptanoyl-[acyl-carrier-protein]: + an oxidized flavodoxin + H2O <=> a pimelyl-[acp] + a reduced flavodoxin + H(+) in the intracellular. RXN-13837, no gene assigned.
- acyl-[acyl-carrier protein] + 2 a reduced flavodoxin + 3 dioxygen <=> a pimelyl-[acp] + an n-alkanal + 2 an oxidized flavodoxin + 3 H2O + H(+) in the intracellular. RXN-13834, no gene assigned.
- a 7,8-dihydroxy-long-chain acyl-[acp]: + dioxygen + a reduced flavodoxin <=> 7-oxoheptanoyl-[acyl-carrier-protein]: + an n-alkanal + 2 H2O + an oxidized flavodoxin in the intracellular. RXN-13991, no gene assigned.
- a 7-hydroxy-long-chain acyl-[acp]: + a reduced flavodoxin + dioxygen <=> a 7,8-dihydroxy-long-chain acyl-[acp]: + an oxidized flavodoxin + H2O in the intracellular. RXN-13836, no gene assigned.
- H2O + dATP + an oxidized flavodoxin <=> ATP + a reduced flavodoxin in the intracellular. MNXR24365_i, no gene assigned.
- H2O + dGTP(3-) + an oxidized flavodoxin <=> a reduced flavodoxin + GTP in the intracellular. MNXR24366_i, no gene assigned.
- H(+) + a trans-2-enoyl-[acyl-carrier protein] + NADPH <=> NADP(+) + acyl-[acyl-carrier protein] in the intracellular. Acyl-[acyl-carrier protein]:NADP+ oxidoreductase (EC 1.3.1.10, 1.3.1.39), encoded by MetaCyc_GJ76_6986_MONOMER.
- H(+) + NADPH + a trans hexadecenoyl-[acp] <=> a palmitoyl-[acp] + NADP(+) in the intracellular. MNXR23883_i (EC 1.3.1.39), encoded by MetaCyc_GJ76_6986_MONOMER.
- H(+) + NADH(2-) + a trans hexadecenoyl-[acp] <=> a palmitoyl-[acp] + NAD(+) in the intracellular. MNXR23954_i (EC 1.3.1.9), no gene assigned.
- H(+) + NADH(2-) + 3,22-dioxochol-4-en-24-oyl-CoA <=> NAD(+) + 22-hydroxy-3-oxochol-4-en-24-oyl-CoA in the intracellular. MNXR22324_i (EC 1.1.1.35), encoded by MetaCyc_GJ76_2756_MONOMER or MetaCyc_GJ76_4406_MONOMER or MetaCyc_GJ76_7253_MONOMER or MetaCyc_GJ76_8592_MONOMER.
- H(+) + NADH(2-) + a crotonyl-[acp] <=> a butyryl-[acp] + NAD(+) in the intracellular. MNXR23948_i (EC 1.3.1.9), no gene assigned.
- H(+) + NADPH + a crotonyl-[acp] <=> NADP(+) + a butyryl-[acp] in the intracellular. MNXR23862_i (EC 1.3.1.39), encoded by MetaCyc_GJ76_6986_MONOMER.
- CO(2) + a 3-oxo-hexanoyl-[acp] + holo-[acyl-carrier protein] <=> a butyryl-[acp] + a malonyl-[acp] in the intracellular. MNXR37880_i (EC 2.3.1.41), no gene assigned.
- CO(2) + a 3-oxo-decanoyl-[acp] + holo-[acyl-carrier protein] <=> an octanoyl-[acp] + a malonyl-[acp] in the intracellular. MNXR37882_i (EC 2.3.1.41), no gene assigned.
- CO(2) + an acetoacetyl-[acp] + holo-[acyl-carrier protein] <=> acetyl-[acyl-carrier protein] + a malonyl-[acp] in the intracellular. MNXR47463_i (EC 2.3.1.41), encoded by MetaCyc_GJ76_1592_MONOMER or MetaCyc_GJ76_6277_MONOMER or MetaCyc_GJ76_6279_MONOMER.
- CoA + CO(2) + a 3-oxo-behenoyl-[acp] <=> icosanoyl-CoA(4-) + a malonyl-[acp] in the intracellular. MNXR24531_i (EC 2.3.1.41), encoded by MetaCyc_GJ76_1592_MONOMER or MetaCyc_GJ76_6277_MONOMER or MetaCyc_GJ76_6279_MONOMER.
- a cis-Δ3-decenoyl-[acp] + a malonyl-[acp] <=> a 3-oxo-cis-Δ5-dodecenoyl-[acp] + CO(2) + holo-[acyl-carrier protein] in the intracellular. MNXR37931_i, encoded by MetaCyc_GJ76_1592_MONOMER or MetaCyc_GJ76_6277_MONOMER or MetaCyc_GJ76_6279_MONOMER.
- CO(2) + a 3-oxoacyl-[acp] + holo-[acyl-carrier protein] <=> a 2,3,4-saturated fatty acyl-[acp] + a malonyl-[acp] in the intracellular. MNXR36837_i (EC 2.3.1.41), encoded by MetaCyc_GJ76_1592_MONOMER or MetaCyc_GJ76_6277_MONOMER or MetaCyc_GJ76_6279_MONOMER.
- H(+) + a trans-2-enoyl-[acyl-carrier protein] + NADPH <=> NADP(+) + a 2,3,4-saturated fatty acyl-[acp] in the intracellular. MNXR20331_i (EC 1.3.1.10), no gene assigned.
- H(+) + NADH(2-) + a trans-2-enoyl-[acyl-carrier protein] <=> a 2,3,4-saturated fatty acyl-[acp] + NAD(+) in the intracellular. MNXR20330_i (EC 1.3.1.9), no gene assigned.
- H(+) + NADH(2-) + 4-hydroxybenzoyl-acetyl-CoA <=> 3-(4-hydroxyphenyl)-3-hydroxy-propionyl-CoA + NAD(+) in the intracellular. MNXR21331_i (EC 1.1.1.35), encoded by MetaCyc_GJ76_2756_MONOMER or MetaCyc_GJ76_4406_MONOMER or MetaCyc_GJ76_7253_MONOMER or MetaCyc_GJ76_8592_MONOMER.
- H2O + 4-coumaroyl-CoA <=> 3-(4-hydroxyphenyl)-3-hydroxy-propionyl-CoA in the intracellular. MNXR21330_i (EC 4.2.1.17), encoded by MetaCyc_GJ76_721_MONOMER or MetaCyc_GJ76_1247_MONOMER or MetaCyc_GJ76_2674_MONOMER or MetaCyc_GJ76_3344_MONOMER or MetaCyc_GJ76_5006_MONOMER or MetaCyc_GJ76_6728_MONOMER or MetaCyc_GJ76_6951_MONOMER or MetaCyc_GJ76_8312_MONOMER or MetaCyc_GJ76_8756_MONOMER.
- H(+) + NADH(2-) + a trans-octadec-2-enoyl-[acp] <=> a stearoyl-[acp] + NAD(+) in the intracellular. MNXR23934_i (EC 1.3.1.9), no gene assigned.
- a stearoyl-[acp] + NADP(+) <=> a trans-octadec-2-enoyl-[acp] + NADPH + H(+) in the intracellular. RXN3O-5293, no gene assigned.
- H(+) + NADH(2-) + 3-oxohexanoyl-CoA <=> (S)-3-hydroxyhexanoyl-CoA + NAD(+) in the intracellular. MNXR62629_i (EC 1.1.1.35), encoded by MetaCyc_GJ76_2756_MONOMER or MetaCyc_GJ76_4406_MONOMER or MetaCyc_GJ76_7253_MONOMER or MetaCyc_GJ76_8592_MONOMER.
- H(+) + NADH(2-) + 3-oxodecanoyl-CoA <=> (S)-3-hydroxydecanoyl-CoA + NAD(+) in the intracellular. MNXR62610_i (EC 1.1.1.35), encoded by MetaCyc_GJ76_2756_MONOMER or MetaCyc_GJ76_4406_MONOMER or MetaCyc_GJ76_7253_MONOMER or MetaCyc_GJ76_8592_MONOMER.
- NADH(2-) + CO(2) + D-ribulose 5-phosphate(2-) <=> 6-phosphonatooxy-D-gluconate + NAD(+) in the intracellular. MNXR22552_i (EC 1.1.1.-), no gene assigned.
- H(+) + NADH(2-) + 3-[(3aS,4S,5R,7aS)-5-hydroxy-7a-methyl-1-oxo-octahydro-1H-inden-4-yl]-3-oxopropanoyl-CoA <=> NAD(+) + 3-[(3aS,4S,5R,7aS)-5-hydroxy-7a-methyl-1-oxo-octahydro-1H-inden-4-yl]-3-hydroxypropanoyl-CoA in the intracellular. MNXR22345_i (EC 1.1.1.35), encoded by MetaCyc_GJ76_2756_MONOMER or MetaCyc_GJ76_4406_MONOMER or MetaCyc_GJ76_7253_MONOMER or MetaCyc_GJ76_8592_MONOMER.
- H2O + (2E)-3-[(3aS,4S,5R,7aS)-5-hydroxy-7a-methyl-1-oxo-octahydro-1H-inden-4-yl]prop-2-enoyl-CoA <=> 3-[(3aS,4S,5R,7aS)-5-hydroxy-7a-methyl-1-oxo-octahydro-1H-inden-4-yl]-3-hydroxypropanoyl-CoA in the intracellular. MNXR22344_i (EC 4.2.1.-), no gene assigned.
- 2 H(+) + NADH(2-) + actinorhodin intermediate + dioxygen + flavin mononucleotide <=> actinorhodin + FMNH2 + NAD(+) in the intracellular. MNXR63996_i, no gene assigned.
- H(+) + butanal + H2O + flavin mononucleotide + HSO(3)(-) <=> FMNH2 + dioxygen + butane-1-sulfonate in the intracellular. MNXR55407_i (EC 1.14.14.5), encoded by MetaCyc_GJ76_8339_MONOMER.